Cardiolipin Biosynthesis CL(18:0/18:2(9Z,12Z)/20:4(5Z,8Z,11Z,14Z)/20:4(5Z,8Z,11Z,14Z)) (SMP0093702, PW094723)

Organism: Rattus norvegicus
Category: Metabolic

Description:
Cardiolipin (CL) is an important component of the inner mitochondrial membrane where it constitutes about 20% of the total lipid composition. It is essential for the optimal function of numerous enzymes that are involved in mitochondrial energy metabolism (Wikipedia). Cardiolipin biosynthesis occurs mainly in the mitochondria, but there also exists an alternative synthesis route for CDP-diacylglycerol that takes place in the endoplasmic reticulum. This second route may supplement this pathway. All membrane-localized enzymes are coloured dark green in the image. First, dihydroxyacetone phosphate (or glycerone phosphate) from glycolysis is used by the cytosolic enzyme glycerol-3-phosphate dehydrogenase [NAD(+)] to synthesize sn-glycerol 3-phosphate. Second, the mitochondrial outer membrane enzyme glycerol-3-phosphate acyltransferase esterifies an acyl-group to the sn-1 position of sn-glycerol 3-phosphate to form 1-acyl-sn-glycerol 3-phosphate (lysophosphatidic acid or LPA). Third, the enzyme 1-acyl-sn-glycerol-3-phosphate acyltransferase converts LPA into phosphatidic acid (PA or 1,2-diacyl-sn-glycerol 3-phosphate) by esterifying an acyl-group to the sn-2 position of the glycerol backbone. PA is then transferred to the inner mitochondrial membrane to continue cardiolipin synthesis. Fourth, magnesium-dependent phosphatidate cytidylyltransferase catalyzes the conversion of PA into CDP-diacylglycerol. Fifth, CDP-diacylglycerol--glycerol-3-phosphate 3-phosphatidyltransferase synthesizes phosphatidylglycerophosphate (PGP). Sixth, phosphatidylglycerophosphatase and protein-tyrosine phosphatase dephosphorylates PGP to form phosphatidylglycerol (PG). Last, cardiolipin synthase catalyzes the synthesis of cardiolipin by transferring a phosphatidyl group from a second CDP-diacylglycerol to PG. It requires a divalent metal cation cofactor.

Steps:
1. NADH + Dihydroxyacetone phosphate + Hydrogen Ion => NAD + Glycerol 3-phosphate; enzyme: Glycerol-3-phosphate dehydrogenase [NAD(+)], cytoplasmic (Gpd1l)
2. Stearoyl-CoA + Glycerol 3-phosphate => Coenzyme A + LPA(18:0/0:0); enzyme: Glycerol-3-phosphate acyltransferase 2, mitochondrial (Gpat2)
3. Linoleoyl-CoA + LPA(18:0/0:0) => Coenzyme A + PA(18:0/18:2(9Z,12Z)); enzyme: 1-acylglycerol-3-phosphate O-acyltransferase 1
4. Transport: PA(18:0/18:2(9Z,12Z)) [Mitochondrial Outer Membrane] => PA(18:0/18:2(9Z,12Z)) [Mitochondrial Inner Membrane]
5. Cytidine triphosphate + PA(18:0/18:2(9Z,12Z)) => CDP-DG(18:0/18:2(9Z,12Z)) + Pyrophosphate; enzyme: Phosphatidate cytidylyltransferase (Cds2); EC 2.7.7.41
6. CDP-DG(18:0/18:2(9Z,12Z)) + Glycerol 3-phosphate => Cytidine monophosphate + PGP(18:0/18:2(9Z,12Z)); enzyme: CDP-diacylglycerol--glycerol-3-phosphate 3-phosphatidyltransferase (Pgs1); EC 2.7.8.5
7. Water + PGP(18:0/18:2(9Z,12Z)) => PG(18:0/18:2(9Z,12Z)) + Phosphate; enzyme: Phosphatidylglycerophosphatase and protein-tyrosine phosphatase 1 (Ptpmt1)
8. PG(18:0/18:2(9Z,12Z)) + CDP-DG(20:4(5Z,8Z,11Z,14Z)/20:4(5Z,8Z,11Z,14Z)) => Cytidine monophosphate + CL(18:0/18:2(9Z,12Z)/20:4(5Z,8Z,11Z,14Z)/20:4(5Z,8Z,11Z,14Z)); enzyme: Cardiolipin synthase (CMP-forming) (Crls1)

Linked pathways:
Glycolysis via Dihydroxyacetone phosphate

Proteins:
Phosphatidate cytidylyltransferase (Cds2, G3V8W2); Phosphatidylglycerophosphatase and protein-tyrosine phosphatase 1 (Ptpmt1, G3V7B6); CDP-diacylglycerol--glycerol-3-phosphate 3-phosphatidyltransferase (Pgs1, D4A5W8); Cardiolipin synthase (CMP-forming) (Crls1, Q5U2V5); Glycerol-3-phosphate dehydrogenase [NAD(+)] (Gpd1l, D3ZAP9); Glycerol-3-phosphate acyltransferase 2, mitochondrial (Gpat2, D3ZI76); 1-acylglycerol-3-phosphate O-acyltransferase 1

Metabolites:
CDP-DG(18:0/18:2(9Z,12Z)); CDP-DG(20:4(5Z,8Z,11Z,14Z)/20:4(5Z,8Z,11Z,14Z)); CL(18:0/18:2(9Z,12Z)/20:4(5Z,8Z,11Z,14Z)/20:4(5Z,8Z,11Z,14Z)); Coenzyme A; Cytidine monophosphate; Cytidine triphosphate; Dihydroxyacetone phosphate; Glycerol 3-phosphate; Hydrogen Ion; LPA(18:0/0:0); Linoleoyl-CoA; NAD; NADH; PA(18:0/18:2(9Z,12Z)); PG(18:0/18:2(9Z,12Z)); PGP(18:0/18:2(9Z,12Z)); Phosphate; Pyrophosphate; Stearoyl-CoA; Water